Glycine and Serine Metabolism in Catabacter hongkongensis HKU16
Subsystem of EMBL GEMs Catabacter hongkongensis HKU16, a genome-scale metabolic model of Catabacter hongkongensis HKU16. It holds 8 reactions and 12 genes.
The model file names no subsystems; reactions are grouped by the subsystem or pathway that their identifiers have in BiGG, VMH, KEGG or MetaCyc, so a group may be only a fragment of its pathway.

1. D-serine dehydrogenase (DSERDHr)
   Nicotinamide adenine dinucleotide phosphate + D-Serine ⇌ 2-Aminomalonate semialdehyde + H+ + Nicotinamide adenine dinucleotide phosphate - reduced  (cytosol)
   Genes: WP_046444566.1

2. L-serine dehydrogenase (LSERDHr), EC 1.1.1.276
   Nicotinamide adenine dinucleotide phosphate + L-Serine ⇌ 2-Aminomalonate semialdehyde + H+ + Nicotinamide adenine dinucleotide phosphate - reduced  (cytosol)
   Genes: WP_046444566.1

3. Glycerate kinase (GLYCK2), EC 2.7.1.31
   ATP + (R)-Glycerate → D-Glycerate 2-phosphate + ADP + H+  (cytosol)
   Genes: WP_046443728.1 or WP_046444179.1

4. Phosphoglycerate dehydrogenase (PGCD), EC 1.1.1.95
   3-Phospho-D-glycerate + Nicotinamide adenine dinucleotide → 3-Phosphohydroxypyruvate + H+ + Nicotinamide adenine dinucleotide - reduced  (cytosol)
   Genes: WP_046443282.1 or WP_046443891.1 or WP_082103574.1

5. Phosphoserine transaminase (PSERT), EC 2.6.1.52
   3-Phosphohydroxypyruvate + L-Glutamate → 2-Oxoglutarate + O-Phospho-L-serine  (cytosol)
   Genes: WP_046443281.1

6. Phosphoserine phosphatase (L-serine) (PSP_L), EC 3.1.3.3
   H2O + O-Phospho-L-serine → Phosphate + L-Serine  (cytosol)
   Genes: WP_046443371.1

7. Glycine hydroxymethyltransferase, reversible (GHMT2r), EC 2.1.2.1
   L-Serine + 5,6,7,8-Tetrahydrofolate ⇌ Glycine + H2O + 5,10-Methylenetetrahydrofolate  (cytosol)
   Genes: WP_046443176.1

8. L-threonine dehydrogenase (THRD), EC 1.1.1.103
   Nicotinamide adenine dinucleotide + L-Threonine → L-2-Amino-3-oxobutanoate + H+ + Nicotinamide adenine dinucleotide - reduced  (cytosol)
   Genes: WP_046442558.1 or WP_046442744.1 or WP_082103543.1

Genes: WP_046444566.1, WP_046443176.1, WP_046443728.1, WP_046444179.1, WP_046443282.1, WP_046443891.1, WP_082103574.1, WP_046443281.1, WP_046443371.1, WP_046442558.1, WP_046442744.1, WP_082103543.1